Path2Models BMID000000140386: Reactions with no subsystem (part 1 of 6)
Organism: Deinococcus deserti (strain VCD115 / DSM 17065 / LMG 22923)
843 reactions and 681 genes.

reaction | equation | compartment | EC | gene rule | PMID
Cystathionine L-homocysteine-lyase (deaminating) | H2O + cystathionine <=> homocysteine zwitterion + NH4(+) + pyruvate | intracellular | 4.4.1.8 | Deide_12920 | -
MNXR2930_i | H(+) + 2 L-methionine zwitterion <=> S-methyl-L-methionine zwitterion + homocysteine zwitterion | intracellular | 2.1.1.10 | MetaCyc_GHOM_2779_MONOMER | -
glycine:NAD+ oxidoreductase (deaminating) | H2O + glycine + NAD(+) <=> H(+) + NADH(2-) + NH4(+) + glyoxylate | intracellular | 1.4.1.1, 1.4.1.10 | MetaCyc_GHOM_561_MONOMER | -
RXN-13990 | L-4-hydroxy-2-keto-glutarate: C5H4O6 <=> glyoxylate + pyruvate | intracellular | - | MetaCyc_GHOM_3232_MONOMER or MetaCyc_GHOM_3235_MONOMER | -
MNXR3074_i | D-threo-isocitrate(3-) <=> succinate(2-) + glyoxylate | intracellular | 4.1.3.1 | MetaCyc_GHOM_1359_MONOMER | -
MNXR62931_i | H(+) + 2-iminoacetate + H2O <=> NH4(+) + glyoxylate | intracellular | 1.4.3.19 | - | -
MNXR22522_i | 2 H2O + acetyl-CoA(4-) <=> 5 H(+) + CoA + glyoxylate | intracellular | - | - | -
Monocarboxylic acid amide amidohydrolase | H2O + monocarboxylic acid amide <=> H(+) + NH4(+) + fatty acid anion | intracellular | 3.5.1.4 | MetaCyc_GHOM_2752_MONOMER or MetaCyc_GHOM_1097_MONOMER or MetaCyc_GHOM_1265_MONOMER or MetaCyc_GHOM_2181_MONOMER | -
N-Acyl-D-aspartate amidohydrolase | H2O + N-acyl-D-aspartic acid <=> fatty acid anion + D-aspartate(1-) | intracellular | 3.5.1.83 | MetaCyc_GHOM_2682_MONOMER | -
aldehyde:NADP+ oxidoreductase | H2O + aldehyde + NADP(+) <=> 2 H(+) + NADPH + fatty acid anion | intracellular | 1.2.1.4, 1.2.1.5 | MetaCyc_GHOM_3326_MONOMER or MetaCyc_GHOM_3043_MONOMER or MetaCyc_GHOM_517_MONOMER | -
Carboxylic-ester hydrolase | H(+) + fatty acid anion + a primary alcohol <=> carboxylic ester + H2O | intracellular | 3.1.1.1 | MetaCyc_GHOM_3430_MONOMER or MetaCyc_GHOM_1315_MONOMER or MetaCyc_GHOM_1964_MONOMER | -
MNXR63220_i | H2O + fatty aldehyde + NAD(+) <=> H(+) + NADH(2-) + fatty acid anion | intracellular | 1.2.1.3 | MetaCyc_GHOM_3280_MONOMER or MetaCyc_GHOM_2403_MONOMER | -
Acyl phosphate phosphohydrolase | H(+) + fatty acid anion + phosphate <=> acyl monophosphate + H2O | intracellular | 3.6.1.7 | MetaCyc_GHOM_1831_MONOMER | -
MNXR61872_i | H2O + an N-acylated aliphatic-L-amino acid <=> fatty acid anion + an aliphatic L-amino acid | intracellular | 3.5.1.14 | MetaCyc_GHOM_2935_MONOMER | -
2-Propyn-1-al:NAD+ oxidoreductase | H2O + prop-2-ynal + NAD(+) <=> 2 H(+) + NADH(2-) + propynoate | intracellular | 1.2.1.3 | Deide_21140 or Deide_2p00500 | -
pyruvate:NAD+ 2-oxidoreductase (CoA-acetylating) | CoA + pyruvate + NAD(+) <=> NADH(2-) + CO(2) + acetyl-CoA(4-) | intracellular | 1.2.1.-, 1.2.1.51, 1.2.4.1, 1.8.1.4, 2.3.1.12 | Deide_03160 or Deide_03170 or Deide_03900 or Deide_03910 or Deide_20540 or Deide_22710 or Deide_23470 or MetaCyc_GHOM_359_MONOMER or MetaCyc_GHOM_360_MONOMER or MetaCyc_GHOM_2645_MONOMER or MetaCyc_GHOM_2646_MONOMER | -
Acetyl-CoA:carbon-dioxide ligase (ADP-forming) | acetyl-CoA(4-) + Carboxybiotin-carboxyl-carrier protein <=> malonyl-CoA(5-) + Holo-[carboxylase] | intracellular | 6.4.1.2 | Deide_01700 or Deide_01710 or Deide_03280 or Deide_03290 | -
biotin-carboxyl-carrier-protein:carbon-dioxide ligase (ADP-forming) | ATP + bicarbonate + Holo-[carboxylase] <=> Carboxybiotin-carboxyl-carrier protein + ADP + phosphate | intracellular | 6.3.4.14 | Deide_03280 or Deide_01700 or Deide_01710 or Deide_03290 | -
MNXR63000_i | H(+) + CoA + H2O + N-acetylglutaminylglutamine <=> acetyl-CoA(4-) + 2 L-glutamine zwitterion | intracellular | - | - | -
MNXR22346_i | H2O + 3-[(3aS,4S,5R,7aS)-5-hydroxy-7a-methyl-1-oxo-octahydro-1H-inden-4-yl]-3-oxopropanoyl-CoA <=> H(+) + 3-[(3aS,4S,5R,7aS)-5-hydroxy-7a-methyl-1-oxo-octahydro-1H-indene-4-carboxylate + acetyl-CoA(4-) | intracellular | 3.1.2.- | - | -
MNXR63950_i | CoA + 3-oxo-5,6-dehydrosuberyl-CoA <=> acetyl-CoA(4-) + 2,3-dehydroadipyl-CoA | intracellular | 2.3.1.16, 2.3.1.n11 | MetaCyc_GHOM_1935_MONOMER | -
MNXR63951_i | H2O + 2,3-dehydroadipyl-CoA <=> 3-hydroxyadipyl-CoA | intracellular | 4.2.1.17 | MetaCyc_GHOM_215_MONOMER or MetaCyc_GHOM_483_MONOMER or MetaCyc_GHOM_517_MONOMER or MetaCyc_GHOM_820_MONOMER or MetaCyc_GHOM_2290_MONOMER | -
MNXR55229_i | 3 H(+) + acetyl-CoA(4-) + 3-hydroxyadipyl-CoA <=> CoA + 2-[(1R,6S)-1,6-dihydroxycyclohexa-2,4-dien-1-yl]acetyl-coA + 2 H2O | intracellular | - | MetaCyc_GHOM_215_MONOMER | -
MNXR62028_i | CoA + 2-methylacetoacetyl-CoA(4-) <=> acetyl-CoA(4-) + propanoyl-CoA | intracellular | 2.3.1.9 | MetaCyc_GHOM_3191_MONOMER or MetaCyc_GHOM_182_MONOMER or MetaCyc_GHOM_404_MONOMER or MetaCyc_GHOM_1093_MONOMER or MetaCyc_GHOM_1893_MONOMER or MetaCyc_GHOM_1949_MONOMER | -
MNXR62675_i | H(+) + NADH(2-) + propanoyl-CoA <=> CoA + NAD(+) + propanal | intracellular | 1.2.1.- | - | -
2-Oxoglutarate dehydrogenase complex | CoA + 2-oxoglutarate + NAD(+) <=> NADH(2-) + CO(2) + succinyl-CoA(5-) | intracellular | 1.2.1.52, 1.2.4.2, 1.8.1.4, 2.3.1.61 | Deide_20540 or Deide_21430 or Deide_21440 or Deide_22710 | -
3-methyl-2-oxobutanoate:[dihydrolipoyllysine-residue (2-methylpropanoyl)transferase] lipoyllysine 2-oxidoreductase (decarboxylating, acceptor-2-methylpropanoylating) | H(+) + 3-methyl-2-oxobutanoate + Enzyme N6-(lipoyl)lysine <=> CO(2) + [Dihydrolipoyllysine-residue (2-methylpropanoyl)transferase] S-(2-methylpropanoyl)dihydrolipoyllysine | intracellular | 1.2.4.4 | Deide_23440 or Deide_23450 | -
(S)-3-Methyl-2-oxopentanoate:[dihydrolipoyllysine-residue (2-methylpropanoyl)transferase] lipoyllysine 2-oxidoreductase (decarboxylating, acceptor-2-methylpropanoylating) | H(+) + (S)-3-methyl-2-oxovalerate + Enzyme N6-(lipoyl)lysine <=> CO(2) + [Dihydrolipoyllysine-residue (2-methylpropanoyl)transferase] S-(2-methylbutanoyl)dihydrolipoyllysine | intracellular | 1.2.4.4 | Deide_23440 or Deide_23450 | -
4-methyl-2-oxopentanoate:[dihydrolipoyllysine-residue (2-methylpropanoyl)transferase] lipoyllysine 2-oxidoreductase (decarboxylating, acceptor-2-methylpropanoylating) | H(+) + 4-methyl-2-oxopentanoate + Enzyme N6-(lipoyl)lysine <=> CO(2) + [Dihydrolipoyllysine-residue (2-methylpropanoyl)transferase] S-(3-methylbutanoyl)dihydrolipoyllysine | intracellular | 1.2.4.4 | Deide_23440 or Deide_23450 | -
2-oxoglutarate:[dihydrolipoyllysine-residue succinyltransferase]-lipoyllysine 2-oxidoreductase (decarboxylating, acceptor-succinylating) | 2 H(+) + 2-oxoglutarate + Enzyme N6-(lipoyl)lysine <=> CO(2) + [Dihydrolipoyllysine-residue succinyltransferase] S-succinyldihydrolipoyllysine | intracellular | 1.2.4.2 | Deide_20540 or Deide_21430 or Deide_21440 or Deide_22710 | -
R09094 | H(+) + formate <=> CO(2) + H2 | intracellular | - | Deide_2p01520 or MetaCyc_GHOM_2060_MONOMER | -
(1R,2S)-1-hydroxybutane-1,2,4-tricarboxylate:NAD+ oxidoreductase (decarboxylating) | H(+) + oxalo-glutarate <=> CO(2) + 2-oxoadipate(2-) | intracellular | 1.1.1.87 | Deide_09240 | -
RXN-13158.c | NAD(+) + (2R,3S)-3-isopropylmalate(2-) <=> NADH(2-) + CO(2) + 4-methyl-2-oxopentanoate | intracellular | 1.1.1.85 | Deide_12390 or MetaCyc_GHOM_1048_MONOMER or MetaCyc_GHOM_1408_MONOMER | -
MNXR3069_i | D-threo-isocitrate(3-) + NADP(+) <=> CO(2) + 2-oxoglutarate + NADPH | intracellular | 1.1.1.42 | MetaCyc_GHOM_1551_MONOMER | -
MNXR3068_i | D-threo-isocitrate(3-) + NAD(+) <=> NADH(2-) + CO(2) + 2-oxoglutarate | intracellular | 1.1.1.286, 1.1.1.41 | MetaCyc_GHOM_1551_MONOMER | -
MNXR61480_i | CO(2) + 2 reduced ferredoxin + succinyl-CoA <=> CoA + 2 oxidized ferredoxin + 2-oxoglutarate | intracellular | 1.2.7.3 | - | -
2-oxoglutarate:oxygen oxidoreductase (decarboxylating, ethylene-forming) | 2 H(+) + 2-oxoglutarate + dioxygen <=> 3 CO(2) + H2O + ethene | intracellular | 1.13.12.19 | - | -
MNXR37315_i | a 3-oxo-cis-Δ7-tetradecenoyl-[acp] + CO(2) + holo-[acyl-carrier protein] <=> a cis-Δ5-dodecenoyl-[acp] + a malonyl-[acp] | intracellular | 2.3.1.41 | - | -
MNXR24132_i | H(+) + a trans-Δ3-cis-Δ5-dodecenoyl-[acp] + NADPH <=> a cis-Δ5-dodecenoyl-[acp] + NADP(+) | intracellular | 1.3.1.10 | MetaCyc_GHOM_2224_MONOMER | -
MNXR23862_i | H(+) + NADPH + a crotonyl-[acp] <=> NADP(+) + a butyryl-[acp] | intracellular | 1.3.1.39 | MetaCyc_GHOM_2224_MONOMER | -
MNXR23948_i | H(+) + NADH(2-) + a crotonyl-[acp] <=> a butyryl-[acp] + NAD(+) | intracellular | 1.3.1.9 | - | -
(1R,2S)-1-hydroxybutane-1,2,4-tricarboxylate:NAD+ oxidoreductase (decarboxylating) | H(+) + NADH(2-) + oxalo-glutarate <=> NAD(+) + (1R,2S)-homoisocitrate | intracellular | 1.1.1.155, 1.1.1.87 | Deide_09240 | -
(R)-2-hydroxybutane-1,2,4-tricarboxylate hydro-lyase [(1R,2S)-1-hydroxybutane-1,2,4-tricarboxylate-forming] | (1R,2S)-homoisocitrate <=> (2R)-homocitrate | intracellular | 4.2.1.114 | Deide_13460 or Deide_13470 | -
L-Histidinol:NAD+ oxidoreductase | 3 H(+) + 2 NADH(2-) + L-histidine zwitterion <=> L-histidinol(1+) + H2O + 2 NAD(+) | intracellular | 1.1.1.23 | Deide_03740 or MetaCyc_GHOM_422_MONOMER | -
NADH:acceptor oxidoreductase | H(+) + NADH(2-) + an oxidized electron acceptor <=> AH2 + NAD(+) | intracellular | 1.6.99.3, 1.6.99.5 | MetaCyc_GHOM_577_MONOMER or MetaCyc_GHOM_579_MONOMER or MetaCyc_GHOM_580_MONOMER or MetaCyc_GHOM_581_MONOMER or MetaCyc_GHOM_582_MONOMER or MetaCyc_GHOM_583_MONOMER or MetaCyc_GHOM_584_MONOMER or MetaCyc_GHOM_585_MONOMER or MetaCyc_GHOM_586_MONOMER or MetaCyc_GHOM_587_MONOMER or MetaCyc_GHOM_588_MONOMER or MetaCyc_GHOM_589_MONOMER or MetaCyc_GHOM_590_MONOMER or MetaCyc_GHOM_578_MONOMER or MetaCyc_GHOM_781_MONOMER or MetaCyc_GHOM_1389_MONOMER or MetaCyc_GHOM_1815_MONOMER | -
succinate:acceptor oxidoreductase | AH2 + fumarate(2-) <=> succinate(2-) + an oxidized electron acceptor | intracellular | 1.3.99.1 | Deide_12430 or Deide_12440 or Deide_12450 or Deide_12460 or MetaCyc_GHOM_1414_MONOMER | -
MNXR62038_i | chloroacetaldehyde + AH2 <=> 2-chloroethanol + an oxidized electron acceptor | intracellular | 1.1.99.- | - | -
(R)-2-hydroxy-acid:acceptor 2-oxidoreductase | pyruvate + AH2 <=> (R)-lactate + an oxidized electron acceptor | intracellular | 1.1.99.6 | MetaCyc_GHOM_1458_MONOMER | -
MNXR62055_i | H2O + 3-demethylubiquinol-8 + an oxidized electron acceptor <=> 5-methoxy-2-methyl-3-octaprenylhydroquinone + AH2 + dioxygen | intracellular | 1.14.-.- | - | -
MNXR36762_i | H(+) + 5-methoxy-2-methyl-3-octaprenylhydroquinone + S-adenosyl-L-homocysteine <=> S-adenosyl-L-methionine + 6-methoxy-2-octaprenylhydroquinone | intracellular | 2.1.1.201 | MetaCyc_GHOM_2571_MONOMER | -
MNXR36761_i | H2O + NADP(+) + 6-methoxy-2-octaprenylhydroquinone <=> H(+) + 2-methoxy-6-(all-trans-octaprenyl)phenol + dioxygen + NADPH | intracellular | 1.14.13.- | MetaCyc_GHOM_2470_MONOMER | -
alkane,reduced-flavoprotein:oxygen oxidoreductase (RH-hydroxylating) | H2O + an oxidized flavoprotein + a primary alcohol <=> a reduced flavoprotein + A + dioxygen | intracellular | 1.14.14.1 | MetaCyc_GHOM_181_MONOMER or MetaCyc_GHOM_932_MONOMER or MetaCyc_GHOM_2590_MONOMER | -
MNXR61702_i | A + alpha-D-mannose <=> H2O + alpha-D-mannoside | intracellular | 3.2.1.24 | MetaCyc_GHOM_3073_MONOMER or MetaCyc_GHOM_2713_MONOMER | -
chloride:hydrogen-peroxide oxidoreductase | 2 H2O + chloride salt <=> H(+) + hydrogen peroxide + A + Cl(-) | intracellular | 1.11.1.10, 1.11.1.- | MetaCyc_GHOM_3098_MONOMER or MetaCyc_GHOM_40_MONOMER | -
chloride:oxygen oxidoreductase | dioxygen + Cl(-) <=> chlorite | intracellular | 1.13.11.49 | MetaCyc_GHOM_887_MONOMER | -
MNXR62396_i | 2 H2O + chlorite + an oxidized electron acceptor <=> H(+) + perchlorate + AH2 | intracellular | 1.97.1.- | - | -
MNXR57062_i | H2O + arsenite(1-) + an oxidized electron acceptor <=> H(+) + AH2 + arsenate(2-) | intracellular | 1.20.99.1 | MetaCyc_GHOM_941_MONOMER | -
MNXR62777_i | H(+) + AH2 + N-methylmyosmine <=> (S)-nicotine + an oxidized electron acceptor | intracellular | 1.3.99.- | - | -
MNXR62780_i | H2O + an oxidized electron acceptor + 4-oxo-4-(pyridin-3-yl)butanoate <=> AH2 + 4-(6-hydroxypyridin-3-yl)-4-oxobutanoate | intracellular | - | - | -
MNXR62000_i | pyruvate + AH2 <=> (S)-lactate + an oxidized electron acceptor | intracellular | - | MetaCyc_GHOM_2523_MONOMER | -
formate:acceptor oxidoreductase | H(+) + formate + an oxidized electron acceptor <=> CO(2) + AH2 | intracellular | 1.1.99.33 | MetaCyc_GHOM_3440_MONOMER | -
MNXR62680_i | AH2 + (2E)-3-[(3aS,4S,5R,7aS)-5-hydroxy-7a-methyl-1-oxo-octahydro-1H-inden-4-yl]prop-2-enoyl-CoA <=> 5-hydroxy-3-[(3aS,4S,5R,7aS)-7a-methyl-1,5-dioxo-octahydro-1H-inden-4-yl]propanoyl-CoA + an oxidized electron acceptor | intracellular | 1.3.99.- | MetaCyc_GHOM_1145_MONOMER | -
MNXR22342_i | H(+) + NADPH + 3-[(3aS,4S,7aS)-7a-methyl-1,5-dioxo-octahydro-1H-inden-4-yl]propanoyl-CoA <=> 5-hydroxy-3-[(3aS,4S,5R,7aS)-7a-methyl-1,5-dioxo-octahydro-1H-inden-4-yl]propanoyl-CoA + NADP(+) | intracellular | 1.1.1.145 | - | -
MNXR23872_i | H(+) + NADPH + a trans-Δ2-decenoyl-[acp] <=> NADP(+) + a decanoyl-[acp] | intracellular | 1.3.1.39 | MetaCyc_GHOM_2224_MONOMER | -
MNXR23951_i | H(+) + NADH(2-) + a trans-Δ2-decenoyl-[acp] <=> a decanoyl-[acp] + NAD(+) | intracellular | 1.3.1.9 | - | -
MNXR5767_i | H(+) + NADH(2-) + oxalatosuccinate(3-) <=> D-threo-isocitrate(3-) + NAD(+) | intracellular | 1.1.1.-, 1.1.1.41 | MetaCyc_GHOM_1551_MONOMER | -
MNXR444_i | H2O + cis-aconitate(3-) <=> D-threo-isocitrate(3-) | intracellular | 4.2.1.3 | MetaCyc_GHOM_903_MONOMER | -
RXN-14047 | citrate <=> D-threo-isocitrate(3-) | intracellular | - | MetaCyc_GHOM_903_MONOMER | -
MNXR5632_i | H(+) + oxalatosuccinate(3-) + NADPH <=> D-threo-isocitrate(3-) + NADP(+) | intracellular | 1.1.1.-, 1.1.1.42 | MetaCyc_GHOM_1551_MONOMER | -
MNXR23869_i | H(+) + NADPH + a trans oct-2-enoyl-[acp] <=> NADP(+) + an octanoyl-[acp] | intracellular | 1.3.1.39 | MetaCyc_GHOM_2224_MONOMER | -
MNXR63989_i | an octanoyl-[acp] + lipoylprotein <=> a [lipoyl-carrier protein] N6-octanoyl-L-lysine + holo-[acyl-carrier protein] | intracellular | 2.3.1.181 | MetaCyc_GHOM_826_MONOMER | -
MNXR63877_i | ATP + octanoate + lipoylprotein <=> diphosphate(3-) + AMP + a [lipoyl-carrier protein] N6-octanoyl-L-lysine | intracellular | - | - | -
MNXR63990_i | 2 5'-deoxyadenosine + 2 L-methionine zwitterion + a [lipoyl-carrier protein] N6-lipoyl-L-lysine <=> 2 S-adenosyl-L-methionine + a [lipoyl-carrier protein] N6-octanoyl-L-lysine + 2 hydrogen sulfide | intracellular | 2.8.1.8 | MetaCyc_GHOM_825_MONOMER | -
MNXR710_i | H(+) + S-adenosyl-L-homocysteine + menaquinol-8 <=> S-adenosyl-L-methionine + 2-demethylmenaquinol-8 | intracellular | 2.1.1.163 | MetaCyc_GHOM_2672_MONOMER or MetaCyc_GHOM_2749_MONOMER or MetaCyc_GHOM_2836_MONOMER or MetaCyc_GHOM_2363_MONOMER or MetaCyc_GHOM_2571_MONOMER | -
MNXR49698_i | S-adenosyl-L-homocysteine + a methylated methyl acceptor <=> S-adenosyl-L-methionine + a demethylated methyl acceptor | intracellular | 2.1.1.- | - | -
MNXR1632_i | H(+) + S-adenosyl-L-homocysteine + ubiquinol-8 <=> S-adenosyl-L-methionine + 3-demethylubiquinol-8 | intracellular | 2.1.1.64 | - | -
MNXR19339_i | S-adenosyl-L-homocysteine + a protein c-terminal s-farnesyl-l-cysteine methyl ester <=> S-adenosyl-L-methionine + a protein c-terminal S-farnesyl-L-cysteine | intracellular | 2.1.1.100 | MetaCyc_GHOM_1608_MONOMER | -
MNXR49860_i | H(+) + S-adenosyl-L-homocysteine + 5'-deoxyadenosine + L-methionine zwitterion + an unsulfurated sulfur acceptor + 2-methylthio-N-6-isopentyl adenosine-37 tRNA <=> 2 S-adenosyl-L-methionine + N-6-isopentyl adenosine-37 tRNA + S-sulfanyl-[acceptor] | intracellular | 2.8.1.- | MetaCyc_GHOM_1095_MONOMER or MetaCyc_GHOM_1415_MONOMER | -
MNXR49618_i | an L-cysteine desulfurase + S-sulfanyl-[acceptor] <=> an [L-cysteine desulfurase]-S-sulfanyl-L-cysteine + a sulfur acceptor | intracellular | - | MetaCyc_GHOM_775_MONOMER or MetaCyc_GHOM_1947_MONOMER or MetaCyc_GHOM_2644_MONOMER | -
MNXR22265_i | AMP + an L-cysteine desulfurase + a thiocarboxy-adenylated-[ThiS-Protein] <=> an [L-cysteine desulfurase]-S-sulfanyl-L-cysteine + a carboxy-adenylated-[ThiS sulfur-carrier protein] | intracellular | - | - | -
MNXR24160_i | L-cysteine zwitterion + an L-cysteine desulfurase <=> L-alanine zwitterion + an [L-cysteine desulfurase]-S-sulfanyl-L-cysteine | intracellular | 2.8.1.7 | MetaCyc_GHOM_775_MONOMER or MetaCyc_GHOM_1947_MONOMER or MetaCyc_GHOM_2644_MONOMER | -
MNXR49832_i | L-cysteine zwitterion + a [ThiI sulfur-carrier protein]-L-cysteine <=> a [ThiI sulfur-carrier protein]-S-sulfanylcysteine + L-alanine zwitterion | intracellular | 2.8.1.7 | MetaCyc_GHOM_775_MONOMER or MetaCyc_GHOM_1947_MONOMER or MetaCyc_GHOM_2644_MONOMER | -
MNXR24016_i | a ThiI sulfur-carrier protein + AMP + a thiocarboxy-adenylated-[ThiS-Protein] <=> a [ThiI sulfur-carrier protein]-S-sulfanylcysteine + a carboxy-adenylated-[ThiS sulfur-carrier protein] | intracellular | - | - | -
MNXR24017_i | diphosphate(3-) + a carboxy-adenylated-[ThiS sulfur-carrier protein] <=> a ThiS sulfur-carrier protein + ATP | intracellular | 2.7.7.73 | - | -
MNXR24802_i | 2-iminoacetate + 1-deoxy-D-xylulose 5-phosphate(2-) + a thiocarboxy-adenylated-[ThiS-Protein] <=> a ThiS sulfur-carrier protein + 2 H2O + (R,Z)- 2-(2-carboxy-4-methylthiazol-5(2H)-ylidene)ethyl phosphate | intracellular | 2.8.1.10 | MetaCyc_GHOM_510_MONOMER | -
MNXR62641_i | 2 H(+) + 2-Methyl-4-amino-5-hydroxymethylpyrimidine diphosphate + (R,Z)- 2-(2-carboxy-4-methylthiazol-5(2H)-ylidene)ethyl phosphate <=> diphosphate(3-) + CO(2) + thiamine(1+) monophosphate(2-) | intracellular | 2.5.1.3 | MetaCyc_GHOM_508_MONOMER | -
MNXR37316_i | a 3-oxo-cis-Δ9-hexadecenoyl-[acp] + CO(2) + holo-[acyl-carrier protein] <=> a cis-Δ7-tetradecenoyl-[acp] + a malonyl-[acp] | intracellular | 2.3.1.41 | - | -
MNXR20967_i | H(+) + a trans-Δ3-cis-Δ7-tetradecenoyl-[acp] + NADPH <=> a cis-Δ7-tetradecenoyl-[acp] + NADP(+) | intracellular | 1.3.1.10 | MetaCyc_GHOM_2224_MONOMER | -
MNXR23866_i | H(+) + NADPH + a trans hex-2-enoyl-[acp] <=> NADP(+) + a hexanoyl-[acp] | intracellular | 1.3.1.39 | MetaCyc_GHOM_2224_MONOMER | -
MNXR23949_i | H(+) + NADH(2-) + a trans hex-2-enoyl-[acp] <=> a hexanoyl-[acp] + NAD(+) | intracellular | 1.3.1.9 | - | -
MNXR13475_i | H(+) + NADH(2-) + menadione <=> menadiol + NAD(+) | intracellular | 1.6.5.3, 1.6.5.9, 1.6.99.-, 1.6.99.5 | MetaCyc_GHOM_577_MONOMER or MetaCyc_GHOM_579_MONOMER or MetaCyc_GHOM_580_MONOMER or MetaCyc_GHOM_581_MONOMER or MetaCyc_GHOM_582_MONOMER or MetaCyc_GHOM_583_MONOMER or MetaCyc_GHOM_584_MONOMER or MetaCyc_GHOM_585_MONOMER or MetaCyc_GHOM_586_MONOMER or MetaCyc_GHOM_587_MONOMER or MetaCyc_GHOM_588_MONOMER or MetaCyc_GHOM_589_MONOMER or MetaCyc_GHOM_590_MONOMER | -
MNXR20330_i | H(+) + NADH(2-) + a trans-2-enoyl-[acyl-carrier protein] <=> a 2,3,4-saturated fatty acyl-[acp] + NAD(+) | intracellular | 1.3.1.9 | - | -
MNXR20331_i | H(+) + a trans-2-enoyl-[acyl-carrier protein] + NADPH <=> NADP(+) + a 2,3,4-saturated fatty acyl-[acp] | intracellular | 1.3.1.10 | - | -
MNXR36837_i | CO(2) + a 3-oxoacyl-[acp] + holo-[acyl-carrier protein] <=> a 2,3,4-saturated fatty acyl-[acp] + a malonyl-[acp] | intracellular | 2.3.1.41 | - | -
MNXR63931_i | a 1,2-diacylglycerol-3-phosphate + holo-[acyl-carrier protein] <=> 1-acyl-sn-glycerol 3-phosphate + a 2,3,4-saturated fatty acyl-[acp] | intracellular | 2.3.1.51 | - | -
acyl-ACP:sn-glycerol-3-phosphate 1-O-acyltransferase | sn-glycerol 3-phosphate(2-) + acyl-[acyl-carrier protein] <=> 1-acyl-sn-glycerol 3-phosphate + holo-[acyl-carrier protein] | intracellular | 2.3.1.15 | MetaCyc_GHOM_2103_MONOMER | -
acyl-ACP:1-acyl-sn-glycerol-3-phosphate 2-O-acyltransferase | a 1,2-diacylglycerol-3-phosphate + holo-[acyl-carrier protein] <=> 1-acyl-sn-glycerol 3-phosphate + acyl-[acyl-carrier protein] | intracellular | 2.3.1.51 | MetaCyc_GHOM_240_MONOMER | -
Acyl-[acyl-carrier protein]:NADP+ oxidoreductase | H(+) + a trans-2-enoyl-[acyl-carrier protein] + NADPH <=> NADP(+) + acyl-[acyl-carrier protein] | intracellular | 1.3.1.10, 1.3.1.39 | MetaCyc_GHOM_2224_MONOMER | -
acyl-[acyl-carrier-protein]:NAD+ oxidoreductase | H(+) + NADH(2-) + a trans-2-enoyl-[acyl-carrier protein] <=> NAD(+) + acyl-[acyl-carrier protein] | intracellular | 1.3.1.9 | MetaCyc_GHOM_2224_MONOMER | -
MNXR61936_i | 2 H(+) + NADH(2-) + sirohydrochlorin <=> H(+) + precorrin-2(7-) + NAD(+) | intracellular | 1.3.1.76 | MetaCyc_GHOM_2167_MONOMER | -
MNXR63613_i | 4 H(+) + cobalt-precorrin-2 <=> precorrin-2(7-) + Co(2+) | intracellular | 4.99.1.3 | MetaCyc_GHOM_3447_MONOMER | -
MNXR6043_i | S-adenosyl-L-homocysteine + precorrin-2(7-) <=> S-adenosyl-L-methionine + precorrin-1(8-) | intracellular | 2.1.1.107 | MetaCyc_GHOM_2169_MONOMER | -
S-adenosyl-L-methionine:uroporphyrinogen-III C-methyltransferase | H(+) + S-adenosyl-L-homocysteine + precorrin-1(8-) <=> S-adenosyl-L-methionine + uroporphyrinogen III(8-) | intracellular | 2.1.1.107 | MetaCyc_GHOM_2169_MONOMER | -
MNXR24845_i | S-adenosyl-L-homocysteine + N7-methylguanine46 in tRNA <=> guanine46 in tRNA + S-adenosyl-L-methionine | intracellular | 2.1.1.33 | MetaCyc_GHOM_2531_MONOMER | -
MNXR37816_i | H(+) + S-adenosyl-L-methionine + cobalt-precorrin-3 <=> S-adenosyl-L-homocysteine + cobalt-precorrin-4 | intracellular | 2.1.1.131 | MetaCyc_GHOM_3452_MONOMER | -
MNXR37817_i | S-adenosyl-L-homocysteine + cobalt-precorrin-5A <=> S-adenosyl-L-methionine + cobalt-precorrin-4 | intracellular | 2.1.1.133 | MetaCyc_GHOM_3450_MONOMER | -
MNXR36765_i | 2 H(+) + precorrin-4(8-) + S-adenosyl-L-homocysteine <=> S-adenosyl-L-methionine + precorrin-3B | intracellular | 2.1.1.131 | MetaCyc_GHOM_3452_MONOMER | -
MNXR37261_i | H2O + NAD(+) + precorrin-3B <=> H(+) + NADH(2-) + precorrin-3A(7-) + dioxygen | intracellular | 1.14.13.83 | - | -
MNXR61473_i | H(+) + NADH(2-) + a [lipoyl-carrier protein] N6-lipoyl-L-lysine <=> a [lipoyl-carrier protein] N6-dihydrolipoyl-L-lysine + NAD(+) | intracellular | 1.8.1.4 | MetaCyc_GHOM_2330_MONOMER or MetaCyc_GHOM_2567_MONOMER | -
Dihydrolipoamide:NAD+ oxidoreductase | H(+) + NADH(2-) + lipoamide <=> (R)-dihydrolipoamide + NAD(+) | intracellular | 1.8.1.4 | MetaCyc_GHOM_2330_MONOMER or MetaCyc_GHOM_2567_MONOMER | -
MNXR23378_i | H(+) + NADH(2-) + a [glycine-cleavage complex H protein] N6-lipoyl-L-lysine <=> a [glycine-cleavage complex H protein] N6-dihydrolipoyl-L-lysine + NAD(+) | intracellular | 1.8.1.4 | MetaCyc_GHOM_2330_MONOMER | -
MNXR20390_i | a [glycine-cleavage complex H protein] N6-aminomethyldihydrolipoyl-L-lysine + (6S)-5,6,7,8-tetrahydrofolate <=> a [glycine-cleavage complex H protein] N6-dihydrolipoyl-L-lysine + NH4(+) + (6R)-5,10-methylenetetrahydrofolate | intracellular | 2.1.2.10 | MetaCyc_GHOM_563_MONOMER or MetaCyc_GHOM_2165_MONOMER | -
R09093 | (6R)-5,10-methylenetetrahydrofolate + H2O <=> formaldehyde + (6S)-5,6,7,8-tetrahydrofolate | intracellular | - | - | -
methanol:hydrogen-peroxide oxidoreductase | 2 H2O + formaldehyde <=> methanol + hydrogen peroxide | intracellular | 1.11.1.21, 1.11.1.6, 1.11.1.7 | Deide_2p00330 | -
MNXR21002_i | H(+) + methanol + indole-3-acetate <=> methyl indole-3-acetate + H2O | intracellular | 3.1.1.1 | MetaCyc_GHOM_3430_MONOMER or MetaCyc_GHOM_1315_MONOMER or MetaCyc_GHOM_1964_MONOMER | -
MNXR62209_i | H2O + methyl (-)-jasmonate <=> H(+) + methanol + jasmonate | intracellular | 3.1.1.1 | MetaCyc_GHOM_3430_MONOMER or MetaCyc_GHOM_1315_MONOMER or MetaCyc_GHOM_1964_MONOMER | -
MNXR24752_i | H(+) + methanol + salicylate <=> methyl salicylate + H2O | intracellular | 3.1.1.1 | MetaCyc_GHOM_3430_MONOMER or MetaCyc_GHOM_1315_MONOMER or MetaCyc_GHOM_1964_MONOMER | -
MNXR62022_i | methanol + peptidyl-glutamate <=> a protein-L-glutamate--O5-methyl-ester + H2O | intracellular | 3.1.1.61 | MetaCyc_GHOM_3063_MONOMER or MetaCyc_GHOM_2906_MONOMER or MetaCyc_GHOM_304_MONOMER | -
MNXR61903_i | S-adenosyl-L-methionine + peptidyl-glutamate <=> a protein-L-glutamate--O5-methyl-ester + S-adenosyl-L-homocysteine | intracellular | 2.1.1.80 | MetaCyc_GHOM_3387_MONOMER | -
MNXR37815_i | H(+) + S-adenosyl-L-homocysteine + cobalt-precorrin-3 <=> S-adenosyl-L-methionine + cobalt-precorrin-2 | intracellular | 2.1.1.151 | MetaCyc_GHOM_3449_MONOMER | -
MNXR35271_i | H(+) + S-adenosyl-L-homocysteine + ubiquinol-9 <=> S-adenosyl-L-methionine + 3-demethylubiquinol-9 | intracellular | 2.1.1.64 | MetaCyc_GHOM_3399_MONOMER | -
MNXR57541_i | H(+) + S-adenosyl-L-homocysteine + N1-methylguanine9 in tRNA <=> guanine9 in tRNA + S-adenosyl-L-methionine | intracellular | 2.1.1.221 | MetaCyc_GHOM_1204_MONOMER | -
MNXR57540_i | H(+) + S-adenosyl-L-homocysteine + N1-methylguanine37 in tRNA <=> guanine37 in tRNA + S-adenosyl-L-methionine | intracellular | 2.1.1.228 | MetaCyc_GHOM_1204_MONOMER | -
MNXR63937_i | S-adenosyl-L-homocysteine + a protein containing methylthiolated aspartate <=> S-adenosyl-L-methionine + protein polypeptide chain | intracellular | - | MetaCyc_GHOM_2400_MONOMER | -
MNXR61742_i | protein polypeptide chain <=> a peptide | intracellular | 3.4.11.15, 3.4.11.20, 3.4.11.21, 3.4.11.3, 3.4.11.6, 3.4.18.1, 3.4.21.-, 3.4.21.1, 3.4.21.10, 3.4.21.100, 3.4.21.102, 3.4.21.103, 3.4.21.106, 3.4.21.107, 3.4.21.108, 3.4.21.109, 3.4.21.112, 3.4.21.117, 3.4.21.118, 3.4.21.12, 3.4.21.19, 3.4.21.2, 3.4.21.20, 3.4.21.25, 3.4.21.26, 3.4.21.3, 3.4.21.34, 3.4.21.35, 3.4.21.36, 3.4.21.37, 3.4.21.39, 3.4.21.4, 3.4.21.48, 3.4.21.49, 3.4.21.50, 3.4.21.53, 3.4.21.57, 3.4.21.59, 3.4.21.61, 3.4.21.62, 3.4.21.63, 3.4.21.64, 3.4.21.65, 3.4.21.66, 3.4.21.67, 3.4.21.70, 3.4.21.71, 3.4.21.76, 3.4.21.78, 3.4.21.79, 3.4.21.80, 3.4.21.81, 3.4.21.82, 3.4.21.90, 3.4.21.91, 3.4.21.92, 3.4.21.93, 3.4.21.94, 3.4.21.96, 3.4.21.97, 3.4.21.99, 3.4.22.1, 3.4.22.10, 3.4.22.15, 3.4.22.16, 3.4.22.2, 3.4.22.25, 3.4.22.27, 3.4.22.3, 3.4.22.30, 3.4.22.31, 3.4.22.32, 3.4.22.33, 3.4.22.34, 3.4.22.35, 3.4.22.37, 3.4.22.38, 3.4.22.39, 3.4.22.41, 3.4.22.42, 3.4.22.43, 3.4.22.44, 3.4.22.46, 3.4.22.47, 3.4.22.48, 3.4.22.50, 3.4.22.51, 3.4.22.52, 3.4.22.6, 3.4.22.67, 3.4.22.7, 3.4.22.8, 3.4.23.1, 3.4.23.12, 3.4.23.16, 3.4.23.18, 3.4.23.19, 3.4.23.2, 3.4.23.20, 3.4.23.21, 3.4.23.22, 3.4.23.23, 3.4.23.24, 3.4.23.25, 3.4.23.26, 3.4.23.28, 3.4.23.29, 3.4.23.3, 3.4.23.30, 3.4.23.31, 3.4.23.32, 3.4.23.34, 3.4.23.40, 3.4.23.41, 3.4.23.42, 3.4.23.44, 3.4.23.47, 3.4.23.49, 3.4.23.5, 3.4.24.1, 3.4.24.11, 3.4.24.12, 3.4.24.15, 3.4.24.17, 3.4.24.18, 3.4.24.20, 3.4.24.21, 3.4.24.22, 3.4.24.23, 3.4.24.24, 3.4.24.25, 3.4.24.26, 3.4.24.27, 3.4.24.28, 3.4.24.29, 3.4.24.30, 3.4.24.31, 3.4.24.33, 3.4.24.34, 3.4.24.35, 3.4.24.36, 3.4.24.37, 3.4.24.38, 3.4.24.39, 3.4.24.40, 3.4.24.41, 3.4.24.42, 3.4.24.43, 3.4.24.44, 3.4.24.45, 3.4.24.46, 3.4.24.47, 3.4.24.48, 3.4.24.49, 3.4.24.50, 3.4.24.51, 3.4.24.52, 3.4.24.53, 3.4.24.54, 3.4.24.6, 3.4.24.60, 3.4.24.61, 3.4.24.62, 3.4.24.63, 3.4.24.65, 3.4.24.66, 3.4.24.67, 3.4.24.69, 3.4.24.72, 3.4.24.73, 3.4.24.74, 3.4.24.78, 3.4.24.81, 3.4.24.83, 3.4.24.85, 3.4.25.1, 5.3.4.1 | MetaCyc_GHOM_2089_MONOMER or MetaCyc_GHOM_2537_MONOMER or MetaCyc_GHOM_2538_MONOMER or MetaCyc_GHOM_2776_MONOMER or MetaCyc_GHOM_1353_MONOMER or MetaCyc_GHOM_2446_MONOMER or MetaCyc_GHOM_638_MONOMER or MetaCyc_GHOM_2219_MONOMER or MetaCyc_GHOM_1211_MONOMER or MetaCyc_GHOM_2286_MONOMER | -